# Cardiolipin Biosynthesis CL(22:5(4Z,7Z,10Z,13Z,16Z)/22:5(4Z,7Z,10Z,13Z,16Z)/22:5(7Z,10Z,13Z,16Z,19Z)/22:6(4Z,7Z,10Z,13Z,16Z,19Z)) (SMP0029986, PW030864)

Organism: Homo sapiens
Category: Metabolic

## Description
Cardiolipin (CL) is an important component of the inner mitochondrial membrane where it constitutes about 20% of the total lipid composition. It is essential for the optimal function of numerous enzymes that are involved in mitochondrial energy metabolism. (Wikipedia) Cardiolipin biosynthesis occurs mainly in the mitochondria, but there also exists an alternative synthesis route for CDP-diacylglycerol that takes place in the endoplasmic reticulum. This second route may supplement this pathway. All membrane-localized enzymes are coloured dark green in the image. First, dihydroxyacetone phosphate (or glycerone phosphate) from glycolysis is used by the cytosolic enzyme glycerol-3-phosphate dehydrogenase [NAD(+)] to synthesize sn-glycerol 3-phosphate. Second, the mitochondrial outer membrane enzyme glycerol-3-phosphate acyltransferase esterifies an acyl-group to the sn-1 position of sn-glycerol 3-phosphate to form 1-acyl-sn-glycerol 3-phosphate (lysophosphatidic acid or LPA). Third, the enzyme 1-acyl-sn-glycerol-3-phosphate acyltransferase converts LPA into phosphatidic acid (PA or 1,2-diacyl-sn-glycerol 3-phosphate) by esterifying an acyl-group to the sn-2 position of the glycerol backbone. PA is then transferred to the inner mitochondrial membrane to continue cardiolipin synthesis. Fourth, magnesium-dependent phosphatidate cytidylyltransferase catalyzes the conversion of PA into CDP-diacylglycerol. Fifth, CDP-diacylglycerol--glycerol-3-phosphate 3-phosphatidyltransferase synthesizes phosphatidylglycerophosphate (PGP). Sixth, phosphatidylglycerophosphatase and protein-tyrosine phosphatase dephosphorylates PGP to form phosphatidylglycerol (PG). Last, cardiolipin synthase catalyzes the synthesis of cardiolipin by transferring a phosphatidyl group from a second CDP-diacylglycerol to PG. It requires a divalent metal cation cofactor.

## Proteins
Phosphatidate cytidylyltransferase 2 (CDS2, O95674); Cardiolipin synthase (CRLS1, Q9UJA2); CDP-diacylglycerol--glycerol-3-phosphate 3-phosphatidyltransferase, mitochondrial (PGS1, Q32NB8); Glycerol-3-phosphate acyltransferase 1, mitochondrial (GPAM, Q9HCL2); Glycerol-3-phosphate dehydrogenase [NAD(+)], cytoplasmic (GPD1, P21695); Phosphatidylglycerophosphatase and protein-tyrosine phosphatase 1 (PTPMT1, Q8WUK0); 1-acyl-sn-glycerol-3-phosphate acyltransferase epsilon (AGPAT5, Q9NUQ2)

## Metabolites
CDP-DG(22:5(4Z,7Z,10Z,13Z,16Z)/22:5(4Z,7Z,10Z,13Z,16Z)); CDP-DG(22:5(7Z,10Z,13Z,16Z,19Z)/22:6(4Z,7Z,10Z,13Z,16Z,19Z)); CL(22:5(4Z,7Z,10Z,13Z,16Z)/22:5(4Z,7Z,10Z,13Z,16Z)/22:5(7Z,10Z,13Z,16Z,19Z)/22:6(4Z,7Z,10Z,13Z,16Z,19Z)); Coenzyme A; Cytidine monophosphate; Cytidine triphosphate; Dihydroxyacetone phosphate; Glycerol 3-phosphate; Hydrogen Ion; LPA(22:5(4Z,7Z,10Z,13Z,16Z)/0:0); NAD; NADH; Osbondoyl-CoA; PA(22:5(4Z,7Z,10Z,13Z,16Z)/22:5(4Z,7Z,10Z,13Z,16Z)); PG(22:5(4Z,7Z,10Z,13Z,16Z)/22:5(4Z,7Z,10Z,13Z,16Z)); PGP(22:5(4Z,7Z,10Z,13Z,16Z)/22:5(4Z,7Z,10Z,13Z,16Z)); Phosphate; Pyrophosphate; Water

## Reactions and transport
1. NADH + Dihydroxyacetone phosphate + Hydrogen Ion => NAD + Glycerol 3-phosphate; enzyme: Glycerol-3-phosphate dehydrogenase [NAD(+)], cytoplasmic (GPD1)
2. Osbondoyl-CoA + Glycerol 3-phosphate => Coenzyme A + LPA(22:5(4Z,7Z,10Z,13Z,16Z)/0:0); enzyme: Glycerol-3-phosphate acyltransferase 1, mitochondrial (GPAM)
3. Osbondoyl-CoA + LPA(22:5(4Z,7Z,10Z,13Z,16Z)/0:0) => Coenzyme A + PA(22:5(4Z,7Z,10Z,13Z,16Z)/22:5(4Z,7Z,10Z,13Z,16Z)); enzyme: 1-acyl-sn-glycerol-3-phosphate acyltransferase epsilon (AGPAT5)
4. Cytidine triphosphate + PA(22:5(4Z,7Z,10Z,13Z,16Z)/22:5(4Z,7Z,10Z,13Z,16Z)) => CDP-DG(22:5(4Z,7Z,10Z,13Z,16Z)/22:5(4Z,7Z,10Z,13Z,16Z)) + Pyrophosphate; enzyme: Phosphatidate cytidylyltransferase 2 (CDS2); EC 2.7.7.41
5. CDP-DG(22:5(4Z,7Z,10Z,13Z,16Z)/22:5(4Z,7Z,10Z,13Z,16Z)) + Glycerol 3-phosphate => Cytidine monophosphate + PGP(22:5(4Z,7Z,10Z,13Z,16Z)/22:5(4Z,7Z,10Z,13Z,16Z)); enzyme: CDP-diacylglycerol--glycerol-3-phosphate 3-phosphatidyltransferase, mitochondrial (PGS1); EC 2.7.8.5
6. Water + PGP(22:5(4Z,7Z,10Z,13Z,16Z)/22:5(4Z,7Z,10Z,13Z,16Z)) => Phosphate + PG(22:5(4Z,7Z,10Z,13Z,16Z)/22:5(4Z,7Z,10Z,13Z,16Z)); enzyme: Phosphatidylglycerophosphatase and protein-tyrosine phosphatase 1 (PTPMT1)
7. CDP-DG(22:5(7Z,10Z,13Z,16Z,19Z)/22:6(4Z,7Z,10Z,13Z,16Z,19Z)) + PG(22:5(4Z,7Z,10Z,13Z,16Z)/22:5(4Z,7Z,10Z,13Z,16Z)) => Cytidine monophosphate + CL(22:5(4Z,7Z,10Z,13Z,16Z)/22:5(4Z,7Z,10Z,13Z,16Z)/22:5(7Z,10Z,13Z,16Z,19Z)/22:6(4Z,7Z,10Z,13Z,16Z,19Z)); enzyme: Cardiolipin synthase (CRLS1)

## Linked pathways
Glycolysis via Dihydroxyacetone phosphate

## References
PMID 16678169, PMID 21173190, PMID 22409430, PMID 18238778, PMID 16460752, PMID 24549054, PMID 7772607, PMID 14702039, PMID 17974005